Benzoxazinoid biosynthesis in Helicobacter pylori (strain 51)
Subsystem of Path2Models BMID000000142486, a genome-scale metabolic model of Helicobacter pylori (strain 51). It holds 1 reaction and 1 gene.
The model assigns no subsystems; reactions are grouped by the KEGG pathway of their KEGG reaction, so a group may be only a fragment of its pathway. Arrows are two-way because the pipeline did not curate directions.

1. (1S,2R)-1-C-(indol-3-yl)glycerol 3-phosphate D-glyceraldehyde-3-phosphate-lyase, EC 4.1.2.8, 4.2.1.20
   indole + D-glyceraldehyde 3-phosphate ⇌ (1S,2R)-1-C-(indol-3-yl)glycerol 3-phosphate(2-)  (intracellular)
   Genes: KHP_1173